Pathway: Biosynthesis of cofactors - Salpingoeca rosetta
KEGG pathway sre01240
Organism: Salpingoeca rosetta (Eukaryotes > Protists > other Opisthokonta > Choanoflagellates)
Genes are placed on KEGG's reference pathway by orthology. The organism may not use every step.
Class: Pathway map

## NAD biosynthesis, tryptophan => quinolinate => NAD (module M00912, complete in this genome)
1) L-Tryptophan => L-Formylkynurenine. L-Tryptophan + Oxygen <=> L-Formylkynurenine (R00678, EC 1.13.11.11, 1.13.11.52). Catalysed by tryptophan 2,3-dioxygenase: PTSG_06450; indoleamine 2,3-dioxygenase: PTSG_11822.
2) L-Formylkynurenine => L-Kynurenine. L-Formylkynurenine + H2O <=> Formate + L-Kynurenine (R01959, EC 3.5.1.9). Catalysed by arylformamidase: PTSG_03628.
3) L-Kynurenine => 3-Hydroxy-L-kynurenine. L-Kynurenine + Oxygen + NADPH + H+ <=> 3-Hydroxy-L-kynurenine + NADP+ + H2O (R01960, EC 1.14.13.9). Catalysed by kynurenine 3-monooxygenase: PTSG_05665.
4) 3-Hydroxy-L-kynurenine => 3-Hydroxyanthranilate. 3-Hydroxy-L-kynurenine + H2O <=> 3-Hydroxyanthranilate + L-Alanine (R02668, EC 3.7.1.3). Catalysed by kynureninase: PTSG_00703.
5) 3-Hydroxyanthranilate => 2-Amino-3-carboxymuconate semialdehyde. 3-Hydroxyanthranilate + Oxygen <=> 2-Amino-3-carboxymuconate semialdehyde (R02665, EC 1.13.11.6). Catalysed by 3-hydroxyanthranilate 3,4-dioxygenase: PTSG_05774.
6) 2-Amino-3-carboxymuconate semialdehyde => Quinolinate. Quinolinate + H2O <=> 2-Amino-3-carboxymuconate semialdehyde (R04293). Non-enzymatic.
7) Quinolinate => Nicotinate D-ribonucleotide. Nicotinate D-ribonucleotide + Diphosphate + CO2 <=> Quinolinate + 5-Phospho-alpha-D-ribose 1-diphosphate (R03348, EC 2.4.2.19). Catalysed by nicotinate-nucleotide pyrophosphorylase (carboxylating): PTSG_00698.
8) Nicotinate D-ribonucleotide => Deamino-NAD+. ATP + Nicotinate D-ribonucleotide <=> Diphosphate + Deamino-NAD+ (R03005, EC 2.7.7.1, 2.7.7.18). Catalysed by nicotinamide mononucleotide adenylyltransferase: PTSG_08369.
9) Deamino-NAD+ => NAD+. ATP + Deamino-NAD+ + L-Glutamine + H2O <=> AMP + Diphosphate + NAD+ + L-Glutamate (R00257, EC 6.3.5.1). Catalysed by NAD+ synthase (glutamine-hydrolysing): PTSG_03736.

## Pyrimidine ribonucleotide biosynthesis, UMP => UDP/UTP,CDP/CTP (module M00052, complete in this genome)
1) UMP <=> UDP. ATP + UMP <=> ADP + UDP (R00158, EC 2.7.4.14). Catalysed by UMP-CMP kinase: PTSG_02927, PTSG_09838.
2) UDP <=> UTP. ATP + UDP <=> ADP + UTP (R00156, EC 2.7.4.6). Catalysed by nucleoside-diphosphate kinase: PTSG_02784, PTSG_08548, PTSG_10014; adenylate/nucleoside-diphosphate kinase: PTSG_04870.
3) UTP => CTP. ATP + UTP + Ammonia <=> ADP + Orthophosphate + CTP (R00571, EC 6.3.4.2). Catalysed by CTP synthase: PTSG_04778. Alternatively: ATP + UTP + L-Glutamine + H2O <=> ADP + Orthophosphate + CTP + L-Glutamate (R00573, EC 6.3.4.2). Catalysed by CTP synthase: PTSG_04778.
4) CTP <=> CDP. ATP + CDP <=> ADP + CTP (R00570, EC 2.7.4.6). Catalysed by nucleoside-diphosphate kinase: PTSG_02784, PTSG_08548, PTSG_10014; adenylate/nucleoside-diphosphate kinase: PTSG_04870.

## C1-unit interconversion, eukaryotes (module M00141, complete in this genome)
1) Tetrahydrofolate => 5,10-Methylenetetrahydrofolate. 5,10-Methylenetetrahydrofolate + Glycine + H2O <=> Tetrahydrofolate + L-Serine (R00945, EC 2.1.2.1). Catalysed by glycine hydroxymethyltransferase: PTSG_06282.
2) 5,10-Methylenetetrahydrofolate <=> 5,10-Methenyltetrahydrofolate. 5,10-Methylenetetrahydrofolate + NADP+ <=> 5,10-Methenyltetrahydrofolate + NADPH (R01220, EC 1.5.1.5). Catalysed by methylenetetrahydrofolate dehydrogenase (NADP+) / methenyltetrahydrofolate cyclohydrolase / formyltetrahydrofolate synthetase: PTSG_09498.
3) 5,10-Methenyltetrahydrofolate <=> 10-Formyltetrahydrofolate. 5,10-Methenyltetrahydrofolate + H2O <=> 10-Formyltetrahydrofolate + H+ (R01655, EC 3.5.4.9). Catalysed by methylenetetrahydrofolate dehydrogenase (NADP+) / methenyltetrahydrofolate cyclohydrolase / formyltetrahydrofolate synthetase: PTSG_09498.
4) 10-Formyltetrahydrofolate => Tetrahydrofolate. Tetrahydrofolate + Formate + ATP <=> ADP + Orthophosphate + 10-Formyltetrahydrofolate (R00943, EC 6.3.4.3). Catalysed by methylenetetrahydrofolate dehydrogenase (NADP+) / methenyltetrahydrofolate cyclohydrolase / formyltetrahydrofolate synthetase: PTSG_09498.

## De novo pyrimidine biosynthesis, glutamine (+ PRPP) => UMP (module M00051, partly present)
1) L-Glutamine => Carbamoyl phosphate. 2 ATP + L-Glutamine + HCO3- + H2O <=> 2 ADP + Orthophosphate + L-Glutamate + Carbamoyl phosphate (R00575, EC 6.3.5.5). Catalysed by carbamoyl-phosphate synthase / aspartate carbamoyltransferase / dihydroorotase: PTSG_03067.
2) Carbamoyl phosphate => N-Carbamoyl-L-aspartate. Carbamoyl phosphate + L-Aspartate <=> Orthophosphate + N-Carbamoyl-L-aspartate (R01397, EC 2.1.3.2). Catalysed by carbamoyl-phosphate synthase / aspartate carbamoyltransferase / dihydroorotase: PTSG_03067.
3) N-Carbamoyl-L-aspartate => (S)-Dihydroorotate. (S)-Dihydroorotate + H2O <=> N-Carbamoyl-L-aspartate (R01993, EC 3.5.2.3). Catalysed by dihydroorotase: PTSG_02225; carbamoyl-phosphate synthase / aspartate carbamoyltransferase / dihydroorotase: PTSG_03067.
4) (S)-Dihydroorotate => Orotate. (S)-Dihydroorotate + Quinone <=> Orotate + Hydroquinone (R01868, EC 1.3.5.2). Catalysed by dihydroorotate dehydrogenase: PTSG_08755.
5) Orotate + 5-Phospho-alpha-D-ribose 1-diphosphate => Orotidine 5'-phosphate. Orotidine 5'-phosphate + Diphosphate <=> Orotate + 5-Phospho-alpha-D-ribose 1-diphosphate (R01870, EC 2.4.2.10). Catalysed by uridine monophosphate synthetase: PTSG_03344.
6) Orotidine 5'-phosphate => UMP. Orotidine 5'-phosphate <=> UMP + CO2 (R00965, EC 4.1.1.23). Catalysed by uridine monophosphate synthetase: PTSG_03344.

## Heme biosynthesis, plants and bacteria, glutamate => heme (module M00121, partly present)
1) L-Glutamate => L-Glutamyl-tRNA(Glu). tRNA(Glu) + L-Glutamate + ATP <=> L-Glutamyl-tRNA(Glu) + Diphosphate + AMP (R05578, EC 6.1.1.17). Catalysed by glutamyl-tRNA synthetase: PTSG_11704; bifunctional glutamyl/prolyl-tRNA synthetase: PTSG_05484.
2) L-Glutamyl-tRNA(Glu) => (S)-4-Amino-5-oxopentanoate. Reaction R04109. No gene is listed for this step.
3) (S)-4-Amino-5-oxopentanoate => 5-Aminolevulinate. Reaction R02272. No gene is listed for this step.
4) 5-Aminolevulinate => Porphobilinogen. 2 5-Aminolevulinate <=> Porphobilinogen + 2 H2O (R00036, EC 4.2.1.24). Catalysed by porphobilinogen synthase: PTSG_03984.
5) Porphobilinogen => Hydroxymethylbilane. Reaction R00084. No gene is listed for this step.
6) Hydroxymethylbilane => Uroporphyrinogen III. Hydroxymethylbilane <=> Uroporphyrinogen III + H2O (R03165, EC 4.2.1.75). Catalysed by uroporphyrinogen-III synthase: PTSG_00828.
7) Uroporphyrinogen III => Coproporphyrinogen III. Uroporphyrinogen III <=> Coproporphyrinogen III + 4 CO2 (R03197, EC 4.1.1.37). Catalysed by uroporphyrinogen decarboxylase: PTSG_12432.
8) Coproporphyrinogen III => Protoporphyrinogen IX. Coproporphyrinogen III + Oxygen <=> Protoporphyrinogen IX + 2 CO2 + 2 H2O (R03220, EC 1.3.3.3). Catalysed by coproporphyrinogen III oxidase: PTSG_04467.
9) Protoporphyrinogen IX => Protoporphyrin. Protoporphyrinogen IX + 3 Oxygen <=> Protoporphyrin + 3 Hydrogen peroxide (R03222, EC 1.3.3.4). Catalysed by protoporphyrinogen/coproporphyrinogen III oxidase: PTSG_06334.
10) Protoporphyrin => Heme. Reaction R00310. No gene is listed for this step.

## Ascorbate biosynthesis, plants, fructose-6P => ascorbate (module M00114, partly present)
1) D-Fructose 6-phosphate => D-Mannose 6-phosphate. D-Mannose 6-phosphate <=> D-Fructose 6-phosphate (R00772, EC 5.3.1.8). Catalysed by mannose-6-phosphate isomerase: PTSG_02013.
2) D-Mannose 6-phosphate <=> D-Mannose 1-phosphate (R01818, EC 5.4.2.8). Catalysed by phosphomannomutase: PTSG_03853.
3) D-Mannose 1-phosphate => GDP-mannose. GTP + D-Mannose 1-phosphate <=> Diphosphate + GDP-mannose (R00885, EC 2.7.7.13). Catalysed by mannose-1-phosphate guanylyltransferase: PTSG_02376, PTSG_06524.
4) GDP-mannose <=> GDP-L-galactose. Reaction R00889. No gene is listed for this step.
5) GDP-L-galactose => beta-L-Galactose 1-phosphate. Reaction R07678. No gene is listed for this step.
6) beta-L-Galactose 1-phosphate => L-Galactose. beta-L-Galactose 1-phosphate + H2O <=> L-Galactose + Orthophosphate (R07674, EC 3.1.3.93). Catalysed by inositol-phosphate phosphatase / L-galactose 1-phosphate phosphatase: PTSG_02105.
7) L-Galactose => L-Galactono-1,4-lactone. Reaction R07675. No gene is listed for this step.
8) L-Galactono-1,4-lactone => Ascorbate. L-Galactono-1,4-lactone + 2 Ferricytochrome c <=> Ascorbate + 2 Ferrocytochrome c + 2 H+ (R00640, EC 1.3.2.3). Catalysed by L-galactono-1,4-lactone dehydrogenase: PTSG_03222.

## Ascorbate biosynthesis, animals, glucose-1P => ascorbate (module M00129, partly present)
1) D-Glucose 1-phosphate => UDP-glucose. UTP + D-Glucose 1-phosphate <=> Diphosphate + UDP-glucose (R00289, EC 2.7.7.9). Catalysed by UTP--glucose-1-phosphate uridylyltransferase: PTSG_07251.
2) UDP-glucose => UDP-glucuronate. UDP-glucose + H2O + 2 NAD+ <=> UDP-glucuronate + 2 NADH + 2 H+ (R00286, EC 1.1.1.22). Catalysed by UDPglucose 6-dehydrogenase: PTSG_00388.
3) UDP-glucuronate => beta-D-Glucuronoside. Reaction R01383. No gene is listed for this step.
4) beta-D-Glucuronoside => D-Glucuronate. H2O + beta-D-Glucuronoside <=> D-Glucuronate + Alcohol (R01478, EC 3.2.1.31). Catalysed by beta-glucuronidase: PTSG_05914.
5) D-Glucuronate => L-Gulonate. L-Gulonate + NADP+ <=> D-Glucuronate + NADPH + H+ (R01481, EC 1.1.1.2). Catalysed by alcohol dehydrogenase (NADP+): PTSG_06587, PTSG_07601.
6) L-Gulonate => L-Gulono-1,4-lactone. Reaction R02933. No gene is listed for this step.
7) L-Gulono-1,4-lactone => Ascorbate. Reaction R03184 then R00647 or R10053. No gene is listed for this step.

## Adenine ribonucleotide biosynthesis, IMP => ADP,ATP (module M00049, partly present)
1) IMP => N6-(1,2-Dicarboxyethyl)-AMP. GTP + IMP + L-Aspartate <=> GDP + Orthophosphate + N6-(1,2-Dicarboxyethyl)-AMP (R01135, EC 6.3.4.4). Catalysed by adenylosuccinate synthase: PTSG_11717.
2) N6-(1,2-Dicarboxyethyl)-AMP => AMP. Reaction R01083. No gene is listed for this step.
3) AMP => ADP. ATP + AMP <=> 2 ADP (R00127, EC 2.7.4.3). Catalysed by adenylate kinase: PTSG_03861, PTSG_11054, PTSG_11784; adenylate/nucleoside-diphosphate kinase: PTSG_04870. Alternatively: Nucleoside triphosphate + AMP <=> NDP + ADP (R00333, EC 2.7.4.10). Catalysed by nucleoside-triphosphate--adenylate kinase: PTSG_04787.
4) ADP => ATP. ATP + NDP <=> ADP + Nucleoside triphosphate (R00331, EC 2.7.4.6). Catalysed by nucleoside-diphosphate kinase: PTSG_02784, PTSG_08548, PTSG_10014; adenylate/nucleoside-diphosphate kinase: PTSG_04870.

## Coenzyme A biosynthesis, pantothenate => CoA (module M00120, partly present)
1) Pantothenate => D-4'-Phosphopantothenate. ATP + Pantothenate <=> ADP + D-4'-Phosphopantothenate (R03018, EC 2.7.1.33). Catalysed by type II pantothenate kinase: PTSG_04586.
2) D-4'-Phosphopantothenate => (R)-4'-Phosphopantothenoyl-L-cysteine. ATP + D-4'-Phosphopantothenate + L-Cysteine <=> AMP + Diphosphate + (R)-4'-Phosphopantothenoyl-L-cysteine (R04230, EC 6.3.2.51). Catalysed by phosphopantothenate---cysteine ligase (ATP): PTSG_08107.
3) (R)-4'-Phosphopantothenoyl-L-cysteine => Pantetheine 4'-phosphate. (R)-4'-Phosphopantothenoyl-L-cysteine <=> Pantetheine 4'-phosphate + CO2 (R03269, EC 4.1.1.36). Catalysed by phosphopantothenoylcysteine decarboxylase: PTSG_11718.
4) Pantetheine 4'-phosphate => Dephospho-CoA. Reaction R03035. No gene is listed for this step.
5) Dephospho-CoA => CoA. ATP + Dephospho-CoA <=> ADP + CoA (R00130, EC 2.7.1.24). Catalysed by dephospho-CoA kinase: PTSG_01194.

## Molybdenum cofactor biosynthesis, GTP => molybdenum cofactor (module M00880, partly present)
1) GTP => (8S)-3',8-Cyclo-7,8-dihydroguanosine 5'-triphosphate. Reaction R09394. No gene is listed for this step.
2) (8S)-3',8-Cyclo-7,8-dihydroguanosine 5'-triphosphate => Precursor Z. (8S)-3',8-Cyclo-7,8-dihydroguanosine 5'-triphosphate + H2O <=> Precursor Z + Diphosphate (R11372, EC 4.6.1.17). Catalysed by cyclic pyranopterin monophosphate synthase: PTSG_01108.
3) Precursor Z => Molybdopterin. Precursor Z + 2 Thiocarboxy-[sulfur-carrier protein] <=> Molybdopterin + 2 Sulfur-carrier protein (R09395, EC 2.8.1.12). Catalysed by molybdopterin synthase catalytic subunit: PTSG_09656.
4) Molybdopterin => Adenylated molybdopterin. ATP + Molybdopterin <=> Diphosphate + Adenylated molybdopterin (R09726, EC 2.7.7.75). Catalysed by gephyrin: PTSG_04402.
5) Adenylated molybdopterin => Molybdoenzyme molybdenum cofactor. Adenylated molybdopterin + Molybdate <=> Molybdoenzyme molybdenum cofactor + AMP + H2O (R09735, EC 2.10.1.1). Catalysed by gephyrin: PTSG_04402.

## Glutathione biosynthesis, glutamate => glutathione (module M00118, partly present)
1) L-Glutamate => gamma-L-Glutamyl-L-cysteine. ATP + L-Glutamate + L-Cysteine <=> ADP + Orthophosphate + gamma-L-Glutamyl-L-cysteine (R00894, EC 6.3.2.2). Catalysed by glutamate---cysteine ligase regulatory subunit: PTSG_08265.
2) gamma-L-Glutamyl-L-cysteine => Glutathione. ATP + gamma-L-Glutamyl-L-cysteine + Glycine <=> ADP + Orthophosphate + Glutathione (R00497, EC 6.3.2.3). Catalysed by glutathione synthase: PTSG_00178.

## Lipoic acid biosynthesis, animals and bacteria, octanoyl-ACP => dihydrolipoyl-H => dihydrolipoyl-E2 (module M00883, partly present)
1) Octanoyl-[acp] => [Glycine cleavage system H]-N6-octanoyl-L-lysine. Octanoyl-[acp] + Glycine cleavage system H <=> [Glycine cleavage system H]-N6-octanoyl-L-lysine + Acyl-carrier protein (R12428, EC 2.3.1.181). Catalysed by lipoyl(octanoyl) transferase 2: PTSG_09645.
2) [Glycine cleavage system H]-N6-octanoyl-L-lysine => Dihydrolipoylprotein. Reaction R12424. No gene is listed for this step.
3) Dihydrolipoylprotein => Enzyme N6-(dihydrolipoyl)lysine. Dihydrolipoylprotein + Lipoyl-carrier protein E2 <=> Glycine cleavage system H + Enzyme N6-(dihydrolipoyl)lysine (R12432, EC 2.3.1.204). Catalysed by lipoyltransferase 1: PTSG_03626.

## Further reactions
* Malonyl-[acp] methyl ester => 3-Ketoglutaryl-[acp] methyl ester. Malonyl-[acp] methyl ester + Malonyl-[acyl-carrier protein] <=> 3-Ketoglutaryl-[acp] methyl ester + CO2 + Acyl-carrier protein (R10115, EC 2.3.1.179). Catalysed by 3-oxoacyl-[acyl-carrier-protein] synthase II: PTSG_05147.
* Glutaryl-[acp] methyl ester => 3-Ketopimeloyl-[acp] methyl ester. Glutaryl-[acp] methyl ester + Malonyl-[acyl-carrier protein] <=> 3-Ketopimeloyl-[acp] methyl ester + CO2 + Acyl-carrier protein (R10119, EC 2.3.1.179). Catalysed by 3-oxoacyl-[acyl-carrier-protein] synthase II: PTSG_05147.
* GTP => 2,5-Diamino-6-(5-phospho-D-ribosylamino)pyrimidin-4(3H)-one. GTP + 4 H2O <=> Formate + 2,5-Diamino-6-(5-phospho-D-ribosylamino)pyrimidin-4(3H)-one + 2 Orthophosphate (R00425, EC 3.5.4.25). Catalysed by 3,4-dihydroxy 2-butanone 4-phosphate synthase / GTP cyclohydrolase II: PTSG_00156.
* D-Ribulose 5-phosphate => L-3,4-Dihydroxybutan-2-one 4-phosphate. D-Ribulose 5-phosphate <=> L-3,4-Dihydroxybutan-2-one 4-phosphate + Formate (R07281, EC 4.1.99.12). Catalysed by 3,4-dihydroxy 2-butanone 4-phosphate synthase / GTP cyclohydrolase II: PTSG_00156.
* 6,7-Dimethyl-8-(D-ribityl)lumazine => Riboflavin. 2 6,7-Dimethyl-8-(D-ribityl)lumazine <=> Riboflavin + 5-Amino-6-(1-D-ribitylamino)uracil (R00066, EC 2.5.1.9). Catalysed by riboflavin synthase: PTSG_08205.
* Cob(II)yrinate a,c diamide => Adenosyl cobyrinate a,c diamide. 2 ATP + 2 Cob(II)yrinate a,c diamide + [Reduced NADPH---hemoprotein reductase] <=> 2 Triphosphate + 2 Adenosyl cobyrinate a,c diamide + [Oxidized NADPH---hemoprotein reductase] (R12184, EC 2.5.1.17). Catalysed by cob(I)alamin adenosyltransferase: PTSG_11014, PTSG_12477.
* Coproporphyrinogen III => Coproporphyrin III. Coproporphyrinogen III + 3 Oxygen <=> Coproporphyrin III + 3 Hydrogen peroxide (R04178, EC 1.3.3.15). Catalysed by protoporphyrinogen/coproporphyrinogen III oxidase: PTSG_06334.
* Dihydropteroate => Dihydrofolate. ATP + Dihydropteroate + L-Glutamate <=> ADP + Orthophosphate + Dihydrofolate (R02237, EC 6.3.2.17). Catalysed by folylpolyglutamate synthase: PTSG_06385.
* Dihydrofolate <=> Tetrahydrofolate. Tetrahydrofolate + NAD+ <=> Dihydrofolate + NADH + H+ (R00936, EC 1.5.1.3). Catalysed by dihydrofolate reductase: PTSG_02278.
* Dihydrofolate <=> Tetrahydrofolate. Tetrahydrofolate + NADP+ <=> Dihydrofolate + NADPH + H+ (R00939, EC 1.5.1.3). Catalysed by dihydrofolate reductase: PTSG_02278.
* 2-Oxo-3-hydroxy-4-phosphobutanoate <=> O-Phospho-4-hydroxy-L-threonine. O-Phospho-4-hydroxy-L-threonine + 2-Oxoglutarate <=> 2-Oxo-3-hydroxy-4-phosphobutanoate + L-Glutamate (R05085, EC 2.6.1.52). Catalysed by phosphoserine aminotransferase: PTSG_12103.
* Pyridoxine phosphate => Pyridoxal phosphate. Pyridoxine phosphate + Oxygen <=> Hydrogen peroxide + Pyridoxal phosphate (R00278, EC 1.4.3.5). Catalysed by pyridoxamine 5'-phosphate oxidase: PTSG_08397.
* 2-Dehydropantoate => (R)-Pantoate. (R)-Pantoate + NADP+ <=> 2-Dehydropantoate + NADPH + H+ (R02472, EC 1.1.1.169). Catalysed by 2-dehydropantoate 2-reductase: PTSG_12264.
* Thiamine => Thiamin diphosphate. ATP + Thiamine <=> AMP + Thiamin diphosphate (R00619, EC 2.7.6.2). Catalysed by thiamine pyrophosphokinase: PTSG_02941.
* L-Valine <=> 3-Methyl-2-oxobutanoic acid. L-Valine + 2-Oxoglutarate <=> 3-Methyl-2-oxobutanoic acid + L-Glutamate (R01214, EC 2.6.1.42). Catalysed by branched-chain amino acid aminotransferase: PTSG_11591.
* 3-Aminopropanal => beta-Alanine. 3-Aminopropanal + NAD+ + H2O <=> beta-Alanine + NADH + H+ (R00904, EC 1.2.1.3). Catalysed by aldehyde dehydrogenase (NAD+): PTSG_05426, PTSG_11163.
* Octanoyl-[acp] => [Lipoyl-carrier protein E2]-N6-octanoyl-L-lysine. Octanoyl-[acp] + Lipoyl-carrier protein E2 <=> [Lipoyl-carrier protein E2]-N6-octanoyl-L-lysine + Acyl-carrier protein (R12427, EC 2.3.1.181). Catalysed by lipoyltransferase 1: PTSG_03626.
* D-Ribose 5-phosphate + D-Glyceraldehyde 3-phosphate + L-Glutamine => Pyridoxal phosphate. D-Ribose 5-phosphate + D-Glyceraldehyde 3-phosphate + L-Glutamine <=> Pyridoxal phosphate + L-Glutamate + 3 H2O + Orthophosphate (R10089, EC 4.3.3.6). Catalysed by pyridoxal 5'-phosphate synthase pdxS subunit: PTSG_12919; pyridoxal 5'-phosphate synthase pdxT subunit: PTSG_03177.
* 7,8-Dihydroneopterin 3'-triphosphate => 7,8-Dihydroneopterin. 7,8-Dihydroneopterin 3'-triphosphate + 3 H2O <=> 7,8-Dihydroneopterin + 3 Orthophosphate (R04620, EC 3.1.3.1). Catalysed by alkaline phosphatase D: PTSG_12174.
* Vitamin K1 epoxide => Phylloquinone. Phylloquinone + Oxidized dithiothreitol + H2O <=> Vitamin K1 epoxide + Dithiothreitol (R03511, EC 1.17.4.4). Catalysed by vitamin-K-epoxide reductase (warfarin-sensitive): PTSG_04186.
* Heme => Heme O. Heme + H2O + trans,trans-Farnesyl diphosphate <=> Heme O + Diphosphate (R07411, EC 2.5.1.141). Catalysed by heme o synthase: PTSG_12134.
* Heme O => Heme A. Heme O + H2O + 2 Acceptor <=> Heme A + 2 Reduced acceptor (R07412, EC 1.17.99.9). Catalysed by heme a synthase: PTSG_09569.
* GTP => 7,8-Dihydroneopterin 3'-triphosphate. GTP + H2O <=> 7,8-Dihydroneopterin 3'-triphosphate + Formate (R00424, EC 3.5.4.16). Catalysed by GTP cyclohydrolase IA: PTSG_10024.
* 7,8-Dihydroneopterin 3'-triphosphate => 6-Pyruvoyltetrahydropterin. 7,8-Dihydroneopterin 3'-triphosphate <=> 6-Pyruvoyltetrahydropterin + Triphosphate (R04286, EC 4.2.3.12). Catalysed by 6-pyruvoyltetrahydropterin/6-carboxytetrahydropterin synthase: PTSG_10128.
* 6-Pyruvoyltetrahydropterin => Tetrahydrobiopterin. Tetrahydrobiopterin + 2 NADP+ <=> 6-Pyruvoyltetrahydropterin + 2 NADPH + 2 H+ (R08208, EC 1.1.1.153). Catalysed by sepiapterin reductase: PTSG_02696.
* 2,3-Epoxymenaquinone => Menaquinone. 2,3-Epoxymenaquinone + Dithiothreitol <=> Menaquinone + Oxidized dithiothreitol + H2O (R09992, EC 1.17.4.4). Catalysed by vitamin-K-epoxide reductase (warfarin-sensitive): PTSG_04186.
* NAD+ => NADP+. ATP + NAD+ <=> ADP + NADP+ (R00104, EC 2.7.1.23). Catalysed by NAD+ kinase: PTSG_02545.
* Dihydrofolate <=> Folate. Dihydrofolate + NAD+ <=> Folate + NADH + H+ (R02235, EC 1.5.1.3). Catalysed by dihydrofolate reductase: PTSG_02278.
* Folate => Tetrahydrofolate. Tetrahydrofolate + 2 NAD+ <=> Folate + 2 NADH + 2 H+ (R00937, EC 1.5.1.3). Catalysed by dihydrofolate reductase: PTSG_02278.
* Tetrahydrofolate <=> THF-L-glutamate. ATP + Tetrahydrofolate + L-Glutamate <=> ADP + Orthophosphate + THF-L-glutamate (R00942, EC 6.3.2.17). Catalysed by folylpolyglutamate synthase: PTSG_06385.
* Folate => Tetrahydrofolate. Tetrahydrofolate + 2 NADP+ <=> Folate + 2 NADPH + 2 H+ (R00940, EC 1.5.1.3). Catalysed by dihydrofolate reductase: PTSG_02278.
* Dihydrofolate <=> Folate. Dihydrofolate + NADP+ <=> Folate + NADPH + H+ (R02236, EC 1.5.1.3). Catalysed by dihydrofolate reductase: PTSG_02278.
* UDP-glucuronate <=> UDP-D-galacturonate (R01385, EC 5.1.3.6). Catalysed by UDP-glucuronate 4-epimerase: PTSG_09313.
* Enzyme N6-(dihydrolipoyl)lysine <=> Enzyme N6-(lipoyl)lysine. Enzyme N6-(dihydrolipoyl)lysine + NAD+ <=> Enzyme N6-(lipoyl)lysine + NADH + H+ (R07618, EC 1.8.1.4). Catalysed by dihydrolipoyl dehydrogenase: PTSG_08382.
* Pyridoxal <=> Pyridoxal phosphate. ATP + Pyridoxal <=> ADP + Pyridoxal phosphate (R00174, EC 2.7.1.35). Catalysed by pyridoxine kinase: PTSG_00222, PTSG_00274.
* L-Methionine => S-Adenosyl-L-methionine. Orthophosphate + Diphosphate + S-Adenosyl-L-methionine <=> ATP + L-Methionine + H2O (R00177, EC 2.5.1.6). Catalysed by S-adenosylmethionine synthetase: PTSG_09638.
* Nicotinate => Nicotinate D-ribonucleotide. Nicotinate D-ribonucleotide + Diphosphate + ADP + Orthophosphate <=> Nicotinate + 5-Phospho-alpha-D-ribose 1-diphosphate + ATP + H2O + H+ (R01724, EC 6.3.4.21). Catalysed by nicotinate phosphoribosyltransferase: PTSG_10034.
* Cob(I)alamin => Cobamide coenzyme. ATP + Cob(I)alamin <=> Triphosphate + Cobamide coenzyme (R01492, EC 2.5.1.17). Catalysed by cob(I)alamin adenosyltransferase: PTSG_11014, PTSG_12477.
* Pyridoxine <=> Pyridoxine phosphate. ATP + Pyridoxine <=> ADP + Pyridoxine phosphate (R01909, EC 2.7.1.35). Catalysed by pyridoxine kinase: PTSG_00222, PTSG_00274.
* 3-(4-Hydroxyphenyl)pyruvate => Homogentisate. 3-(4-Hydroxyphenyl)pyruvate + Oxygen <=> Homogentisate + CO2 (R02521, EC 1.13.11.27). Catalysed by 4-hydroxyphenylpyruvate dioxygenase: PTSG_09644.
* L-Cysteine => [Enzyme]-S-sulfanylcysteine. [Enzyme]-cysteine + L-Cysteine <=> [Enzyme]-S-sulfanylcysteine + L-Alanine (R07460, EC 2.8.1.7). Catalysed by cysteine desulfurase: PTSG_04314.
* 7,8-Dihydrobiopterin => Tetrahydrobiopterin. Tetrahydrobiopterin + NADP+ <=> 7,8-Dihydrobiopterin + NADPH + H+ (R11765, EC 1.5.1.3). Catalysed by dihydrofolate reductase: PTSG_02278.
* THF-polyglutamate <=> THF-polyglutamate. ATP + THF-polyglutamate(n) + L-Glutamate <=> ADP + Orthophosphate + THF-polyglutamate(n+1) (R04241, EC 6.3.2.17). Catalysed by folylpolyglutamate synthase: PTSG_06385.
* THF-polyglutamate => Tetrahydrofolate. THF-polyglutamate + (n-1) H2O <=> Tetrahydrofolate + (n-1) L-Glutamate (R04242, EC 3.4.19.9). Catalysed by gamma-glutamyl hydrolase: PTSG_00836, PTSG_07318.

## Modules complete in this genome
* Pyrimidine ribonucleotide biosynthesis, UMP => UDP/UTP,CDP/CTP (M00052)
* C1-unit interconversion, eukaryotes (M00141)
* Tetrahydrobiopterin biosynthesis, GTP => BH4 (M00842)
* NAD biosynthesis, tryptophan => quinolinate => NAD (M00912)
* Pyridoxal phosphate biosynthesis, R5P + glyceraldehyde-3P + glutamine => pyridoxal-P (M00916)
